Phenylalanine, tyrosine and tryptophan biosynthesis in Lactobacillus delbrueckii subsp. lactis
Subsystem of Lactobacillus delbrueckii subsp. lactis strain CNRZ700 (Tjmoutinho/Lactobacillus), a genome-scale metabolic model of Lactobacillus delbrueckii subsp. lactis. It holds 5 reactions and 7 genes.
The model file names no subsystems; reactions are grouped by the subsystem or pathway that their identifiers have in BiGG, VMH, KEGG or MetaCyc, so a group may be only a fragment of its pathway.

1. (1S,2R)-1-C-(indol-3-yl)glycerol 3-phosphate D-glyceraldehyde-3-phosphate-lyase, EC 4.1.2.8, 4.2.1.20
   Indoleglycerol phosphate ⇌ Glyceraldehyde3-phosphate + indol  (cytosol)
   Genes: 29397_._10_._peg_._1015

2. L-serine hydro-lyase (adding indole; L-tryptophan-forming), EC 4.2.1.122, 4.2.1.20
   L-Serine + indol → H2O + L-Tryptophan  (cytosol)
   Genes: 29397_._10_._peg_._1015

3. ATP:shikimate 3-phosphotransferase, EC 2.7.1.71
   ATP + Shikimate ⇌ ADP + H+ + 3-phosphoshikimate  (cytosol)
   Genes: 29397_._10_._peg_._1962

4. Shikimate:NADP+ 3-oxidoreductase, EC 1.1.1.25, 1.1.1.282
   NADP + Shikimate ⇌ NADPH + H+ + 3-Dehydroshikimate  (cytosol)
   Genes: 29397_._10_._peg_._1171 or 29397_._10_._peg_._1176 or 29397_._10_._peg_._1178 or 29397_._10_._peg_._1180

5. 3-Dehydroquinate hydro-lyase, EC 4.2.1.10
   5-Dehydroquinate → H2O + 3-Dehydroshikimate  (cytosol)
   Genes: 29397_._10_._peg_._1172

Genes: 29397_._10_._peg_._1015, 29397_._10_._peg_._1962, 29397_._10_._peg_._1171, 29397_._10_._peg_._1176, 29397_._10_._peg_._1178, 29397_._10_._peg_._1180, 29397_._10_._peg_._1172